Path2Models BMID000000140697: Phenylalanine metabolism
Organism: Sulcia muelleri (strain SMDSEM)
5 reactions and 2 genes.
The model assigns no subsystems; reactions are grouped by the KEGG pathway of their KEGG reaction, so a group may be only a fragment of its pathway. Arrows are two-way because the pipeline did not curate directions.

1. L-Phenylalanine:2-oxoglutarate aminotransferase, EC 2.6.1.1, 2.6.1.24, 2.6.1.42, 2.6.1.5, 2.6.1.57, 2.6.1.58, 2.6.1.60, 2.6.1.7, 2.6.1.9
   2-oxoglutarate + L-phenylalanine ⇌ keto-phenylpyruvate + L-glutamate  (intracellular)
   Genes: SMDSEM_220 or MetaCyc_GHS7_220_MONOMER

2. L-phenylalanine:NAD+ oxidoreductase (deaminating), EC 1.4.1.20, 1.4.1.9
   H2O + NAD(+) + L-phenylalanine ⇌ H(+) + NADH(2-) + NH4(+) + keto-phenylpyruvate  (intracellular)
   Genes: SMDSEM_220

3. acetaldehyde:NAD+ oxidoreductase (CoA-acetylating), EC 1.2.1.10
   H(+) + NADH(2-) + acetyl-CoA(4-) ⇌ CoA + acetaldehyde + NAD(+)  (intracellular)

4. L-Phenylalanine:oxygen oxidoreductase (deaminating), EC 1.4.3.2
   H2O + dioxygen + L-phenylalanine ⇌ NH4(+) + keto-phenylpyruvate + hydrogen peroxide  (intracellular)
   Genes: SMDSEM_220

5. L-phenylalanine:pyruvate aminotransferase, EC 2.6.1.58
   pyruvate + L-phenylalanine ⇌ keto-phenylpyruvate + L-alanine zwitterion  (intracellular)
   Genes: SMDSEM_220